Organism: Homo sapiens
Category: Metabolite Pathway / Metabolic

Description:
A triglyceride (TG, triacylglycerol, TAG, or triacylglyceride) is an ester derived from glycerol and three fatty acids. Triglycerides are the main constituents of body fat in humans and other animals, as well as vegetable fat. They are also present in the blood to enable the bidirectional transference of adipose fat and blood glucose from the liver, and are a major component of human skin oils. (Wikipedia) De novo biosynthesis of triglycerides is also known as the phosphatidic acid pathway, and it is mainly associated with the liver and adipose tissue. All membrane-localized enzymes are coloured dark green in the image. First, dihydroxyacetone phosphate (or glycerone phosphate) from glycolysis is used by the cytosolic enzyme glycerol-3-phosphate dehydrogenase [NAD(+)] to synthesize sn-glycerol 3-phosphate. Second, the mitochondrial outer membrane enzyme glycerol-3-phosphate acyltransferase esterifies an acyl-group to the sn-1 position of sn-glycerol 3-phosphate to form 1-acyl-sn-glycerol 3-phosphate (lysophosphatidic acid or LPA). The next three steps are localized to the endoplasmic reticulum membrane. The enzyme 1-acyl-sn-glycerol-3-phosphate acyltransferase converts LPA into phosphatidic acid (1,2-diacyl-sn-glycerol 3-phosphate) by esterifying an acyl-group to the sn-2 position of the glycerol backbone. Next, magnesium-dependent phosphatidate phosphatase catalyzes the conversion of phosphatidic acid into diacylglycerol. Last, the enzyme diacylglycerol O-acyltransferase synthesizes triacylglycerol from diacylglycerol and a fatty acyl-CoA.

Proteins:
Glycerol-3-phosphate acyltransferase 1, mitochondrial (GPAM, Q9HCL2); Glycerol-3-phosphate dehydrogenase [NAD(+)], cytoplasmic (GPD1, P21695); 1-acyl-sn-glycerol-3-phosphate acyltransferase alpha (AGPAT1, Q99943); Diacylglycerol O-acyltransferase 1 (DGAT1, O75907); Phosphatidate phosphatase LPIN1 (LPIN1, Q14693)

Metabolites:
Anteisopentacosanoyl-CoA; Coenzyme A; DG(10:0/i-13:0/0:0); Decanoyl-CoA; Dihydroxyacetone phosphate; Glycerol 3-phosphate; Hydrogen Ion; Isotridecanoyl-CoA; LPA(10:0/0:0); NAD; NADH; PA(10:0/i-13:0); Phosphate; TG(10:0/i-13:0/a-25:0); Water

Reactions:
1. NADH + Dihydroxyacetone phosphate + Hydrogen Ion => NAD + Glycerol 3-phosphate; enzyme: Glycerol-3-phosphate dehydrogenase [NAD(+)], cytoplasmic (GPD1)
2. Decanoyl-CoA + Glycerol 3-phosphate => Coenzyme A + LPA(10:0/0:0); enzyme: Glycerol-3-phosphate acyltransferase 1, mitochondrial (GPAM)
3. LPA(10:0/0:0) + Isotridecanoyl-CoA => Coenzyme A + PA(10:0/i-13:0); enzyme: 1-acyl-sn-glycerol-3-phosphate acyltransferase alpha (AGPAT1)
4. Water + PA(10:0/i-13:0) => DG(10:0/i-13:0/0:0) + Phosphate; enzyme: Phosphatidate phosphatase LPIN1 (LPIN1)
5. DG(10:0/i-13:0/0:0) + Anteisopentacosanoyl-CoA => Coenzyme A + TG(10:0/i-13:0/a-25:0); enzyme: Diacylglycerol O-acyltransferase 1 (DGAT1)

Linked pathways:
Glycolysis via Dihydroxyacetone phosphate

References:
PMID 18238778, PMID 21873652, PMID 16214399, PMID 8944226, PMID 24549054, PMID 7772607, PMID 14702039, PMID 17974005

Pathway: De Novo Triacylglycerol Biosynthesis TG(10:0/i-13:0/a-25:0) (SMP0032107, PW033006)